One subsystem of Lactobacillus gasseri K7 (Tjmoutinho/Lactobacillus), a genome-scale metabolic model of Lactobacillus paragasseri K7: 7 reactions and 7 genes.
The model file names no subsystems; reactions are grouped by the subsystem or pathway that their identifiers have in BiGG, VMH, KEGG or MetaCyc, so a group may be only a fragment of its pathway.

reaction | equation | compartment | EC | gene rule | PMID
D-xylose aldose-ketose-isomerase | Xylose <=> D-Lyxulose | cytosol | 5.3.1.5 | 1334627_._3_._peg_._939 | -
UTP:alpha-D-glucose-1-phosphate uridylyltransferase | UTP + Glucose-1-phosphate <=> PPi + UDP-glucose | cytosol | 2.7.7.9 | 1334627_._3_._peg_._377 | -
rxn05122 | H2O + Digalacturonate <=> 2 D-Galacturonate | cytosol | 3.2.1.67 | 1334627_._3_._peg_._27 | -
L-ribulose-5-phosphate 3-epimerase | L-ribulose-5-phosphate <=> L-Xylulose 5-phosphate | cytosol | 5.-.-.-, 5.1.3.1, 5.1.3.22 | 1334627_._3_._peg_._232 | -
L-Arabitol:NADP+ 1-oxidoreductase | NADP + L-Lyxitol <=> NADPH + H+ + L-Arabinose | cytosol | 1.1.1.21 | 1334627_._3_._peg_._1293 | -
L-Arabinose aldose-ketose-isomerase | L-Arabinose <=> L-Ribulose | cytosol | 5.3.1.4 | 1334627_._3_._peg_._945 | -
L-xylulose 1-phosphate glycolaldehyde-lyase (glycerone-phosphate-forming) | L-Xylulose 1-phosphate <=> Glycerone-phosphate + Glycolaldehyde | cytosol | 4.1.2.19 | 1334627_._3_._peg_._391 | -

Subsystem: Pentose and glucuronate interconversions